allOutput (diCenzo-GC/S_meliloti_pSymA_swapping): Reactions with no subsystem (part 3 of 4)
Organism: an organism or community that the file does not name
453 reactions and 370 genes.

reaction | equation | compartment | EC | gene rule | PMID
monomethylphosphatidylethanolamine methylation | S-Adenosyl-L-methionine + cpdMMPE <=> S-Adenosyl-homocysteine + cpdDMPE | cytosol | - | Annotated_BL225C.CDS.10575 | -
dimethylphosphatidylethanolamine methylation | S-Adenosyl-L-methionine + cpdDMPE <=> Lecithin + S-Adenosyl-homocysteine | cytosol | - | Annotated_BL225C.CDS.10575 | -
S-adenosyl-L-methionine:(E)-prop-1-ene-1,2,3-tricarboxylate | S-Adenosyl-L-methionine + trans-Aconitate <=> S-Adenosyl-homocysteine + (E)-3-(Methoxycarbonyl)pent-2-enedioate | cytosol | 2.1.1.144 | Annotated_BL225C.CDS.7724 | -
S-adenosyl-L-methionine:cobalt-factor-II C20-methyltransferase | S-Adenosyl-L-methionine + Cobalt-precorrin 2 <=> H+ + S-Adenosyl-homocysteine + Cobalt-precorrin 3 | cytosol | 2.1.1.151 | Annotated_BL225C.CDS.9884 | -
glycerol-3-phosphate acyltransferase (C18:1) | Octadecenoyl-ACP + Glycerol-3-phosphate => ACP + 1-octadec-11-enoyl-sn-glycerol 3-phosphate | cytosol | 2.3.1.15 | Annotated_BL225C.CDS.1000 and Annotated_BL225C.CDS.7988 | -
Lysophospholipase L1 (2-acylglycerophosphotidate, n-C18:1) (periplasm) | H2O + 1-octadec-11-enoyl-sn-glycerol 3-phosphate <=> H+ + octadecenoate + Glycerol-3-phosphate | cytosol | 3.1.1.5 | Annotated_BL225C.CDS.9786 or Annotated_BL225C.CDS.9158 | -
glycerol-3-phosphate acyltransferase (C12:0) | Glycerol-3-phosphate + Dodecanoyl-ACP => ACP + 1-dodecanoyl-sn-glycerol 3-phosphate | cytosol | 2.3.1.15 | Annotated_BL225C.CDS.1000 and Annotated_BL225C.CDS.7988 | -
1-tetradecanoyl-sn-glycerol 3-phosphate O-acyltransferase (n-C12:0) | Dodecanoyl-ACP + 1-dodecanoyl-sn-glycerol 3-phosphate => ACP + 1,2-didodecanoyl-sn-glycerol 3-phosphate | cytosol | 2.3.1.51 | Annotated_BL225C.CDS.7271 or Annotated_BL225C.CDS.7185 | -
Lysophospholipase L1 (2-acylglycerophosphotidate, n-C12:0) (periplasm) | H2O + 1-dodecanoyl-sn-glycerol 3-phosphate <=> H+ + Glycerol-3-phosphate + ddca | cytosol | 3.1.1.5 | Annotated_BL225C.CDS.9786 or Annotated_BL225C.CDS.9158 | -
glycerol-3-phosphate acyltransferase (C14:0) | Myristoyl-ACP + Glycerol-3-phosphate => ACP + 1-tetradecanoyl-sn-glycerol 3-phosphate | cytosol | 2.3.1.15 | Annotated_BL225C.CDS.1000 and Annotated_BL225C.CDS.7988 | -
Lysophospholipase L1 (2-acylglycerophosphotidate, n-C14:0) (periplasm) | H2O + 1-tetradecanoyl-sn-glycerol 3-phosphate <=> H+ + Myristic acid + Glycerol-3-phosphate | cytosol | 3.1.1.5 | Annotated_BL225C.CDS.9786 or Annotated_BL225C.CDS.9158 | -
glycerol-3-phosphate acyltransferase (C14:1) | Tetradecenoyl-ACP + Glycerol-3-phosphate => ACP + 1-tetradec-7-enoyl-sn-glycerol 3-phosphate | cytosol | 2.3.1.15 | Annotated_BL225C.CDS.1000 and Annotated_BL225C.CDS.7988 | -
1-tetradec-7-enoyl-sn-glycerol 3-phosphate O-acyltransferase (n-C14:1) | Tetradecenoyl-ACP + 1-tetradec-7-enoyl-sn-glycerol 3-phosphate => ACP + 1,2-ditetradec-7-enoyl-sn-glycerol 3-phosphate | cytosol | 2.3.1.51 | Annotated_BL225C.CDS.7271 or Annotated_BL225C.CDS.7185 | -
diacylglycerol kinase (n-C14:1) | ATP + 1,2-Diacyl-sn-glycerol ditetradec-7-enoyl <=> ADP + 1,2-ditetradec-7-enoyl-sn-glycerol 3-phosphate | cytosol | 2.7.1.107 | Annotated_BL225C.CDS.8767 | -
CDP-diacylglycerol synthetase (n-C14:1) | 1,2-ditetradec-7-enoyl-sn-glycerol 3-phosphate + CTP <=> PPi + CDP-1,2-ditetradec-7-enoylglycerol | cytosol | 2.7.7.41 | Annotated_BL225C.CDS.7272 or Annotated_BL225C.CDS.8272 | -
Phosphatidylglycerol synthase (n-C14:1) | Glycerol-3-phosphate + CDP-1,2-ditetradec-7-enoylglycerol <=> CMP + Phosphatidylglycerophosphate ditetradec-7-enoyl | cytosol | 2.7.8.5 | Annotated_BL225C.CDS.7270 or Annotated_BL225C.CDS.7936 | -
phosphatidylglycerol phosphate phosphatase (n-C14:1) | H2O + Phosphatidylglycerophosphate ditetradec-7-enoyl => H+ + Phosphate + Phosphatidylglycerol ditetradec-7-enoyl | cytosol | 3.1.3.27 | Annotated_BL225C.CDS.10213 | -
Phosphatidylserine syntase (n-C14:1) | L-Serine + CDP-1,2-ditetradec-7-enoylglycerol => H+ + CMP + phosphatidylserine ditetradec-7-enoyl | cytosol | 2.7.8.8 | Annotated_BL225C.CDS.7888 or (Annotated_BL225C.CDS.4598) | -
Phosphatidylserine decarboxylase (n-C14:1) | 2 H+ + phosphatidylserine ditetradec-7-enoyl <=> CO2 + phosphatidylethanolamine ditetradec-7-enoyl | cytosol | 4.1.1.65 | Annotated_BL225C.CDS.7887 | -
Lysophospholipase L1 (2-acylglycerophosphotidate, n-C14:1) (periplasm) | H2O + 1-tetradec-7-enoyl-sn-glycerol 3-phosphate => tetradecenoate + H+ + Glycerol-3-phosphate | cytosol | 3.1.1.5 | Annotated_BL225C.CDS.9786 or Annotated_BL225C.CDS.9158 | -
glycerol-3-phosphate acyltransferase (C16:0) | Palmitoyl-ACP + Glycerol-3-phosphate => ACP + 1-hexadecanoyl-sn-glycerol 3-phosphate | cytosol | 2.3.1.15 | Annotated_BL225C.CDS.1000 and Annotated_BL225C.CDS.7988 | -
1-hexadecanoyl-sn-glycerol 3-phosphate O-acyltransferase (n-C16:0) | Palmitoyl-ACP + 1-hexadecanoyl-sn-glycerol 3-phosphate => ACP + 1,2-dihexadecanoyl-sn-glycerol 3-phosphate | cytosol | 2.3.1.51 | Annotated_BL225C.CDS.7271 or Annotated_BL225C.CDS.7185 | -
diacylglycerol kinase (n-C16:0) | ATP + 1,2-Diacyl-sn-glycerol dihexadecanoyl <=> ADP + 1,2-dihexadecanoyl-sn-glycerol 3-phosphate | cytosol | 2.7.1.107 | Annotated_BL225C.CDS.8767 | -
CDP-diacylglycerol synthetase (n-C16:0) | 1,2-dihexadecanoyl-sn-glycerol 3-phosphate + CTP <=> PPi + CDP-1,2-dihexadecanoylglycerol | cytosol | 2.7.7.41 | Annotated_BL225C.CDS.7272 or Annotated_BL225C.CDS.8272 | -
Phosphatidylglycerol synthase (n-C16:0) | Glycerol-3-phosphate + CDP-1,2-dihexadecanoylglycerol <=> CMP + Phosphatidylglycerophosphate dihexadecanoyl | cytosol | 2.7.8.5 | Annotated_BL225C.CDS.7270 or Annotated_BL225C.CDS.7936 | -
phosphatidylglycerol phosphate phosphatase (n-C16:0) | H2O + Phosphatidylglycerophosphate dihexadecanoyl => H+ + Phosphate + Phosphatidylglycerol dihexadecanoyl | cytosol | 3.1.3.27 | Annotated_BL225C.CDS.10213 | -
Phosphatidylserine syntase (n-C16:0) | L-Serine + CDP-1,2-dihexadecanoylglycerol => H+ + CMP + phosphatidylserine dihexadecanoyl | cytosol | 2.7.8.8 | Annotated_BL225C.CDS.7888 or (Annotated_BL225C.CDS.4598) | -
Phosphatidylserine decarboxylase (n-C16:0) | 2 H+ + phosphatidylserine dihexadecanoyl <=> CO2 + phosphatidylethanolamine dihexadecanoyl | cytosol | 4.1.1.65 | Annotated_BL225C.CDS.7887 | -
Lysophospholipase L1 (2-acylglycerophosphotidate, n-C16:0) (periplasm) | H2O + 1-hexadecanoyl-sn-glycerol 3-phosphate <=> H+ + Palmitate + Glycerol-3-phosphate | cytosol | 3.1.1.5 | Annotated_BL225C.CDS.9786 or Annotated_BL225C.CDS.9158 | -
glycerol-3-phosphate acyltransferase (C16:1) | Glycerol-3-phosphate + Hexadecenoyl-ACP => ACP + 1-hexadec-9-enoyl-sn-glycerol 3-phosphate | cytosol | 2.3.1.15 | Annotated_BL225C.CDS.1000 and Annotated_BL225C.CDS.7988 | -
1-hexadec-7-enoyl-sn-glycerol 3-phosphate O-acyltransferase (n-C16:1) | 1-hexadec-9-enoyl-sn-glycerol 3-phosphate + Hexadecenoyl-ACP => ACP + 1,2-dihexadec-9-enoyl-sn-glycerol 3-phosphate | cytosol | 2.3.1.51 | Annotated_BL225C.CDS.7271 or Annotated_BL225C.CDS.7185 | -
diacylglycerol kinase (n-C16:1) | ATP + 1,2-Diacyl-sn-glycerol dihexadec-9-enoyl <=> ADP + 1,2-dihexadec-9-enoyl-sn-glycerol 3-phosphate | cytosol | 2.7.1.107 | Annotated_BL225C.CDS.8767 | -
CDP-diacylglycerol synthetase (n-C16:1) | 1,2-dihexadec-9-enoyl-sn-glycerol 3-phosphate + CTP <=> PPi + CDP-1,2-dihexadec-9-enoylglycerol | cytosol | 2.7.7.41 | Annotated_BL225C.CDS.7272 or Annotated_BL225C.CDS.8272 | -
Phosphatidylglycerol synthase (n-C16:1) | Glycerol-3-phosphate + CDP-1,2-dihexadec-9-enoylglycerol <=> CMP + Phosphatidylglycerophosphate dihexadec-9-enoyl | cytosol | 2.7.8.5 | Annotated_BL225C.CDS.7270 or Annotated_BL225C.CDS.7936 | -
phosphatidylglycerol phosphate phosphatase (n-C16:1) | H2O + Phosphatidylglycerophosphate dihexadec-9-enoyl => H+ + Phosphate + Phosphatidylglycerol dihexadec-9-enoyl | cytosol | 3.1.3.27 | Annotated_BL225C.CDS.10213 | -
Phosphatidylserine syntase (n-C16:1) | L-Serine + CDP-1,2-dihexadec-9-enoylglycerol => H+ + CMP + phosphatidylserine dihexadec-9-enoyl | cytosol | 2.7.8.8 | Annotated_BL225C.CDS.7888 or (Annotated_BL225C.CDS.4598) | -
Phosphatidylserine decarboxylase (n-C16:1) | 2 H+ + phosphatidylserine dihexadec-9-enoyl <=> CO2 + phosphatidylethanolamine dihexadec-9enoyl | cytosol | 4.1.1.65 | Annotated_BL225C.CDS.7887 | -
Lysophospholipase L1 (2-acylglycerophosphotidate, n-C16:1) (periplasm) | H2O + 1-hexadec-9-enoyl-sn-glycerol 3-phosphate <=> H+ + Glycerol-3-phosphate + hexadecenoate | cytosol | 3.1.1.5 | Annotated_BL225C.CDS.9786 or Annotated_BL225C.CDS.9158 | -
glycerol-3-phosphate acyltransferase (C18:0) | Octadecanoyl-ACP + Glycerol-3-phosphate => ACP + 1-octadecanoyl-sn-glycerol 3-phosphate | cytosol | 2.3.1.15 | Annotated_BL225C.CDS.1000 and Annotated_BL225C.CDS.7988 | -
Lysophospholipase L1 (2-acylglycerophosphotidate, n-C18:0) (periplasm) | H2O + 1-octadecanoyl-sn-glycerol 3-phosphate <=> H+ + Glycerol-3-phosphate + ocdca | cytosol | 3.1.1.5 | Annotated_BL225C.CDS.9786 or Annotated_BL225C.CDS.9158 | -
glycerol-3-phosphate dehydrogenase (menaquinone-8) | Glycerol-3-phosphate + Menaquinone 8 => Glycerone-phosphate + Menaquinol 8 | cytosol | 1.1.99.5 | Annotated_BL225C.CDS.9976 | -
Lysophospholipase L2 (2-acylglycerophosphotidate, n-C12:0) | H2O + 2-dodecanoyl-sn-glycerol 3-phosphate <=> H+ + Glycerol-3-phosphate + ddca | cytosol | 3.1.1.5 | Annotated_BL225C.CDS.9786 or Annotated_BL225C.CDS.9158 | -
Lysophospholipase L2 (2-acylglycerophosphotidate, n-C14:0) | H2O + 2-tetradecanoyl-sn-glycerol 3-phosphate <=> H+ + Myristic acid + Glycerol-3-phosphate | cytosol | 3.1.1.5 | Annotated_BL225C.CDS.9786 or Annotated_BL225C.CDS.9158 | -
Lysophospholipase L2 (2-acylglycerophosphotidate, n-C16:0) | H2O + 2-hexadecanoyl-sn-glycerol 3-phosphate <=> H+ + Palmitate + Glycerol-3-phosphate | cytosol | 3.1.1.5 | Annotated_BL225C.CDS.9786 or Annotated_BL225C.CDS.9158 | -
Lysophospholipase L2 (2-acylglycerophosphotidate, n-C16:1) | H2O + 2-hexadec-9-enoyl-sn-glycerol 3-phosphate <=> H+ + Glycerol-3-phosphate + hexadecenoate | cytosol | 3.1.1.5 | Annotated_BL225C.CDS.9786 or Annotated_BL225C.CDS.9158 | -
Lysophospholipase L2 (2-acylglycerophosphotidate, n-C18:0) | H2O + 2-octadecanoyl-sn-glycerol 3-phosphate <=> H+ + Glycerol-3-phosphate + ocdca | cytosol | 3.1.1.5 | Annotated_BL225C.CDS.9786 or Annotated_BL225C.CDS.9158 | -
Lysophospholipase L2 (2-acylglycerophosphotidate, n-C18:1) | H2O + 2-octadec-11-enoyl-sn-glycerol 3-phosphate <=> H+ + octadecenoate + Glycerol-3-phosphate | cytosol | 3.1.1.5 | Annotated_BL225C.CDS.9786 or Annotated_BL225C.CDS.9158 | -
Phosphatidylglycerol synthase (n-C14:0) | Glycerol-3-phosphate + CDP-1,2-ditetradecanoylglycerol <=> CMP + Phosphatidylglycerophosphate ditetradecanoyl | cytosol | 2.7.8.5 | Annotated_BL225C.CDS.7270 or Annotated_BL225C.CDS.7936 | -
phosphatidylglycerol phosphate phosphatase (n-C14:0) | H2O + Phosphatidylglycerophosphate ditetradecanoyl => H+ + Phosphate + Phosphatidylglycerol ditetradecanoyl | cytosol | 3.1.3.27 | Annotated_BL225C.CDS.10213 | -
palmitoyl-glycerol-3-phosphate O-acyltransferase | Glycerol-3-phosphate + Palmitoyl-CoA => CoA + 1-hexadecanoyl-sn-glycerol 3-phosphate | cytosol | 2.3.1.15 | Annotated_BL225C.CDS.1000 and Annotated_BL225C.CDS.7988 | -
palmitoyl-1-acylglycerol-3-phosphate O-acyltransferase | Palmitoyl-CoA + 1-hexadecanoyl-sn-glycerol 3-phosphate => CoA + 1,2-dihexadecanoyl-sn-glycerol 3-phosphate | cytosol | 2.3.1.51 | Annotated_BL225C.CDS.7271 or Annotated_BL225C.CDS.7185 | -
myristoyl-glycerol-3-phosphate O-acyltransferase | Glycerol-3-phosphate + Myristoyl-CoA => CoA + 1-tetradecanoyl-sn-glycerol 3-phosphate | cytosol | 2.3.1.15 | Annotated_BL225C.CDS.1000 and Annotated_BL225C.CDS.7988 | -
myristoyl-1-acylglycerol-3-phosphate O-acyltransferase | Myristoyl-CoA + 1-tetradecanoyl-sn-glycerol 3-phosphate => CoA + 1,2-ditetradecanoyl-sn-glycerol 3-phosphate | cytosol | 2.3.1.51 | Annotated_BL225C.CDS.7271 or Annotated_BL225C.CDS.7185 | -
CDP-diacylglycerol synthetase (n-C14:0) | 1,2-ditetradecanoyl-sn-glycerol 3-phosphate + CTP <=> PPi + CDP-1,2-ditetradecanoylglycerol | cytosol | 2.7.7.41 | Annotated_BL225C.CDS.7272 or Annotated_BL225C.CDS.8272 | -
Phosphatidylserine syntase (n-C14:0) | L-Serine + CDP-1,2-ditetradecanoylglycerol => H+ + CMP + phosphatidylserine ditetradecanoyl | cytosol | 2.7.8.8 | Annotated_BL225C.CDS.7888 or (Annotated_BL225C.CDS.4598) | -
Phosphatidylserine decarboxylase (n-C14:0) | 2 H+ + phosphatidylserine ditetradecanoyl <=> CO2 + phosphatidylethanolamine ditetradecanoyl | cytosol | 4.1.1.65 | Annotated_BL225C.CDS.7887 | -
isotetradecanoyl-glycerol-3-phosphate O-acyltransferase | Glycerol-3-phosphate + fa1coa => CoA + 1-isotetradecanoyl-sn-glycerol 3-phosphate | cytosol | 2.3.1.15 | Annotated_BL225C.CDS.1000 and Annotated_BL225C.CDS.7988 | -
isotetradecanoyl-1-acylglycerol-3-phosphate O-acyltransferase | fa1coa + 1-isotetradecanoyl-sn-glycerol 3-phosphate => CoA + 1,2-diisotetradecanoyl-sn-glycerol 3-phosphate | cytosol | 2.3.1.51 | Annotated_BL225C.CDS.7271 or Annotated_BL225C.CDS.7185 | -
isotetradecanoyl-Diacylglycerol kinase | ATP + 1,2-Diisotetradecanoyl-sn-glycerol <=> ADP + 1,2-diisotetradecanoyl-sn-glycerol 3-phosphate | cytosol | 2.7.1.107 | Annotated_BL225C.CDS.8767 | -
isotetradecanoyl-phosphatidate cytidylyltransferase | 1,2-diisotetradecanoyl-sn-glycerol 3-phosphate + CTP <=> PPi + CDP-1,2-diisotetradecanoylglycerol | cytosol | 2.7.7.41 | Annotated_BL225C.CDS.7272 or Annotated_BL225C.CDS.8272 | -
isotetradecanoyl-CDPdiacylglycerol-serine O-phosphatidyltransferase | L-Serine + CDP-1,2-diisotetradecanoylglycerol => H+ + CMP + Diisotetradecanoylphosphatidylserine | cytosol | 2.7.8.8 | Annotated_BL225C.CDS.7888 or (Annotated_BL225C.CDS.4598) | -
isotetradecanoyl-phosphatidylserine decarboxylase | 2 H+ + Diisotetradecanoylphosphatidylserine <=> CO2 + Diisotetradecanoylphosphatidylethanolamine | cytosol | 4.1.1.65 | Annotated_BL225C.CDS.7887 | -
isotetradecanoyl-CDPdiacylglycerol:sn-glycerol-3-phosphate 3-phosphatidyltransferase | Glycerol-3-phosphate + CDP-1,2-diisotetradecanoylglycerol <=> CMP + Diisotetradecanoylphosphatidylglycerophosphate | cytosol | 2.7.8.5 | Annotated_BL225C.CDS.7270 or Annotated_BL225C.CDS.7936 | -
isotetradecanoyl-Phosphatidylglycerophosphate phosphohydrolase | H2O + Diisotetradecanoylphosphatidylglycerophosphate => H+ + Phosphate + Diisotetradecanoylphosphatidylglycerol | cytosol | 3.1.3.27 | Annotated_BL225C.CDS.10213 | -
isopentadecanoyl-glycerol-3-phosphate O-acyltransferase | Glycerol-3-phosphate + fa3coa => CoA + 1-isopentadecanoyl-sn-glycerol 3-phosphate | cytosol | 2.3.1.15 | Annotated_BL225C.CDS.1000 and Annotated_BL225C.CDS.7988 | -
isopentadecanoyl-1-acylglycerol-3-phosphate O-acyltransferase | fa3coa + 1-isopentadecanoyl-sn-glycerol 3-phosphate => CoA + 1,2-diisopentadecanoyl-sn-glycerol 3-phosphate | cytosol | 2.3.1.51 | Annotated_BL225C.CDS.7271 or Annotated_BL225C.CDS.7185 | -
isopentadecanoyl-Diacylglycerol kinase | ATP + 1,2-Diisopentadecanoyl-sn-glycerol <=> ADP + 1,2-diisopentadecanoyl-sn-glycerol 3-phosphate | cytosol | 2.7.1.107 | Annotated_BL225C.CDS.8767 | -
isopentadecanoyl-phosphatidate cytidylyltransferase | 1,2-diisopentadecanoyl-sn-glycerol 3-phosphate + CTP <=> PPi + CDP-1,2-diisopentadecanoylglycerol | cytosol | 2.7.7.41 | Annotated_BL225C.CDS.7272 or Annotated_BL225C.CDS.8272 | -
isopentadecanoyl-CDPdiacylglycerol-serine O-phosphatidyltransferase | L-Serine + CDP-1,2-diisopentadecanoylglycerol => H+ + CMP + Diisopentadecanoylphosphatidylserine | cytosol | 2.7.8.8 | Annotated_BL225C.CDS.7888 or (Annotated_BL225C.CDS.4598) | -
isopentadecanoyl-phosphatidylserine decarboxylase | 2 H+ + Diisopentadecanoylphosphatidylserine <=> CO2 + Diisopentadecanoylphosphatidylethanolamine | cytosol | 4.1.1.65 | Annotated_BL225C.CDS.7887 | -
isopentadecanoyl-CDPdiacylglycerol:sn-glycerol-3-phosphate 3-phosphatidyltransferase | Glycerol-3-phosphate + CDP-1,2-diisopentadecanoylglycerol <=> CMP + Diisopentadecanoylphosphatidylglycerophosphate | cytosol | 2.7.8.5 | Annotated_BL225C.CDS.7270 or Annotated_BL225C.CDS.7936 | -
isopentadecanoyl-Phosphatidylglycerophosphate phosphohydrolase | H2O + Diisopentadecanoylphosphatidylglycerophosphate => H+ + Phosphate + Diisopentadecanoylphosphatidylglycerol | cytosol | 3.1.3.27 | Annotated_BL225C.CDS.10213 | -
anteisopentadecanoyl-glycerol-3-phosphate O-acyltransferase | Glycerol-3-phosphate + fa4coa => CoA + 1-anteisopentadecanoyl-sn-glycerol 3-phosphate | cytosol | 2.3.1.15 | Annotated_BL225C.CDS.1000 and Annotated_BL225C.CDS.7988 | -
anteisopentadecanoyl-1-acylglycerol-3-phosphate O-acyltransferase | fa4coa + 1-anteisopentadecanoyl-sn-glycerol 3-phosphate => CoA + 1,2-dianteisopentadecanoyl-sn-glycerol 3-phosphate | cytosol | 2.3.1.51 | Annotated_BL225C.CDS.7271 or Annotated_BL225C.CDS.7185 | -
anteisopentadecanoyl-Diacylglycerol kinase | ATP + 1,2-Dianteisopentadecanoyl-sn-glycerol <=> ADP + 1,2-dianteisopentadecanoyl-sn-glycerol 3-phosphate | cytosol | 2.7.1.107 | Annotated_BL225C.CDS.8767 | -
anteisopentadecanoyl-phosphatidate cytidylyltransferase | 1,2-dianteisopentadecanoyl-sn-glycerol 3-phosphate + CTP <=> PPi + CDP-1,2-dianteisopentadecanoylglycerol | cytosol | 2.7.7.41 | Annotated_BL225C.CDS.7272 or Annotated_BL225C.CDS.8272 | -
anteisopentadecanoyl-CDPdiacylglycerol-serine O-phosphatidyltransferase | L-Serine + CDP-1,2-dianteisopentadecanoylglycerol => H+ + CMP + Dianteisopentadecanoylphosphatidylserine | cytosol | 2.7.8.8 | Annotated_BL225C.CDS.7888 or (Annotated_BL225C.CDS.4598) | -
anteisopentadecanoyl-phosphatidylserine decarboxylase | 2 H+ + Dianteisopentadecanoylphosphatidylserine <=> CO2 + Dianteisopentadecanoylphosphatidylethanolamine | cytosol | 4.1.1.65 | Annotated_BL225C.CDS.7887 | -
anteisopentadecanoyl-CDPdiacylglycerol:sn-glycerol-3-phosphate 3-phosphatidyltransferase | Glycerol-3-phosphate + CDP-1,2-dianteisopentadecanoylglycerol <=> CMP + Dianteisopentadecanoylphosphatidylglycerophosphate | cytosol | 2.7.8.5 | Annotated_BL225C.CDS.7270 or Annotated_BL225C.CDS.7936 | -
anteisopentadecanoyl-Phosphatidylglycerophosphate phosphohydrolase | H2O + Dianteisopentadecanoylphosphatidylglycerophosphate => H+ + Phosphate + Dianteisopentadecanoylphosphatidylglycerol | cytosol | 3.1.3.27 | Annotated_BL225C.CDS.10213 | -
isohexadecanoyl-glycerol-3-phosphate O-acyltransferase | Glycerol-3-phosphate + fa6coa => CoA + 1-isohexadecanoyl-sn-glycerol 3-phosphate | cytosol | 2.3.1.15 | Annotated_BL225C.CDS.1000 and Annotated_BL225C.CDS.7988 | -
isohexadecanoyl-1-acylglycerol-3-phosphate O-acyltransferase | fa6coa + 1-isohexadecanoyl-sn-glycerol 3-phosphate => CoA + 1,2-diisohexadecanoyl-sn-glycerol 3-phosphate | cytosol | 2.3.1.51 | Annotated_BL225C.CDS.7271 or Annotated_BL225C.CDS.7185 | -
isohexadecanoyl-Diacylglycerol kinase | ATP + 1,2-Diisohexadecanoyl-sn-glycerol <=> ADP + 1,2-diisohexadecanoyl-sn-glycerol 3-phosphate | cytosol | 2.7.1.107 | Annotated_BL225C.CDS.8767 | -
isohexadecanoyl-phosphatidate cytidylyltransferase | 1,2-diisohexadecanoyl-sn-glycerol 3-phosphate + CTP <=> PPi + CDP-1,2-diisohexadecanoylglycerol | cytosol | 2.7.7.41 | Annotated_BL225C.CDS.7272 or Annotated_BL225C.CDS.8272 | -
isohexadecanoyl-CDPdiacylglycerol-serine O-phosphatidyltransferase | L-Serine + CDP-1,2-diisohexadecanoylglycerol => H+ + CMP + Diisohexadecanoylphosphatidylserine | cytosol | 2.7.8.8 | Annotated_BL225C.CDS.7888 or (Annotated_BL225C.CDS.4598) | -
isohexadecanoyl-phosphatidylserine decarboxylase | 2 H+ + Diisohexadecanoylphosphatidylserine <=> CO2 + Diisohexadecanoylphosphatidylethanolamine | cytosol | 4.1.1.65 | Annotated_BL225C.CDS.7887 | -
isohexadecanoyl-CDPdiacylglycerol:sn-glycerol-3-phosphate 3-phosphatidyltransferase | Glycerol-3-phosphate + CDP-1,2-diisohexadecanoylglycerol <=> CMP + Diisohexadecanoylphosphatidylglycerophosphate | cytosol | 2.7.8.5 | Annotated_BL225C.CDS.7270 or Annotated_BL225C.CDS.7936 | -
isohexadecanoyl-Phosphatidylglycerophosphate phosphohydrolase | H2O + Diisohexadecanoylphosphatidylglycerophosphate => H+ + Phosphate + Diisohexadecanoylphosphatidylglycerol | cytosol | 3.1.3.27 | Annotated_BL225C.CDS.10213 | -
Lysophospholipase L1 (2-acylglycerophosphoethanolamine, n-C18:1) (periplasm) | H2O + L-2-Lysophosphatidylethanolamine <=> H+ + octadecenoate + Glycerophosphoethanolamine | cytosol | 3.1.1.5 | Annotated_BL225C.CDS.9786 or Annotated_BL225C.CDS.9158 | -
Lysophospholipase L1 (2-acylglycerophosphoethanolamine, n-C12:0) (periplasm) | H2O + 1-Acyl-sn-glycero-3-phosphoethanolamine dodecanoyl <=> H+ + Glycerophosphoethanolamine + ddca | cytosol | 3.1.1.5 | Annotated_BL225C.CDS.9786 or Annotated_BL225C.CDS.9158 | -
Lysophospholipase L1 (2-acylglycerophosphoethanolamine, n-C14:0) (periplasm) | H2O + 1-Acyl-sn-glycero-3-phosphoethanolamine tetradecanoyl <=> H+ + Myristic acid + Glycerophosphoethanolamine | cytosol | 3.1.1.5 | Annotated_BL225C.CDS.9786 or Annotated_BL225C.CDS.9158 | -
Lysophospholipase L1 (2-acylglycerophosphoethanolamine, n-C14:1) (periplasm) | H2O + 1-Acyl-sn-glycero-3-phosphoethanolamine tetradec-7-enoyl <=> tetradecenoate + H+ + Glycerophosphoethanolamine | cytosol | 3.1.1.5 | Annotated_BL225C.CDS.9786 or Annotated_BL225C.CDS.9158 | -
Lysophospholipase L1 (2-acylglycerophosphoethanolamine, n-C16:0) (periplasm) | H2O + 1-Acyl-sn-glycero-3-phosphoethanolamine hexadecanoyl <=> H+ + Palmitate + Glycerophosphoethanolamine | cytosol | 3.1.1.5 | Annotated_BL225C.CDS.9786 or Annotated_BL225C.CDS.9158 | -
Lysophospholipase L1 (2-acylglycerophosphoglycerol, n-C16:0) (periplasm) | H2O + 1-Acyl-sn-glycero-3-phosphoglycerol hexadecanoyl <=> H+ + Palmitate + Glycerophosphoglycerol | cytosol | 3.1.1.5 | Annotated_BL225C.CDS.9786 or Annotated_BL225C.CDS.9158 | -
Lysophospholipase L2 (2-acylglycerophosphoethanolamine, n-C16:0) | H2O + 2-Acyl-sn-glycero-3-phosphoethanolamine (n-C16:0) <=> H+ + Palmitate + Glycerophosphoethanolamine | cytosol | 3.1.1.5 | Annotated_BL225C.CDS.9786 or Annotated_BL225C.CDS.9158 | -
Lysophospholipase L2 (2-acylglycerophosphoglycerol, n-C16:0) | H2O + 2-Acyl-sn-glycero-3-phosphoglycerol hexadecanoyl <=> H+ + Palmitate + Glycerophosphoglycerol | cytosol | 3.1.1.5 | Annotated_BL225C.CDS.9786 or Annotated_BL225C.CDS.9158 | -
Glycerophosphodiester phosphodiesterase (Glycerophosphoglycerol) | H2O + Glycerophosphoglycerol => Glycerol + Glycerol-3-phosphate | cytosol | 3.1.4.46 | Annotated_BL225C.CDS.7954 or Annotated_BL225C.CDS.8264 or Annotated_BL225C.CDS.9926 or Annotated_BL225C.CDS.7843 | -
Lysophospholipase L1 (2-acylglycerophosphoglycerol, n-C12:0) (periplasm) | H2O + 1-Acyl-sn-glycero-3-phosphoglycerol dodecanoyl <=> H+ + Glycerophosphoglycerol + ddca | cytosol | 3.1.1.5 | Annotated_BL225C.CDS.9786 or Annotated_BL225C.CDS.9158 | -
Lysophospholipase L2 (2-acylglycerophosphoethanolamine, n-C12:0) | H2O + 2-Acyl-sn-glycero-3-phosphoethanolamine dodecanoyl <=> H+ + Glycerophosphoethanolamine + ddca | cytosol | 3.1.1.5 | Annotated_BL225C.CDS.9786 or Annotated_BL225C.CDS.9158 | -
Lysophospholipase L1 (2-acylglycerophosphoethanolamine, n-C16:1) (periplasm) | H2O + 1-Acyl-sn-glycero-3-phosphoethanolamine hexadec-9-enoyl <=> H+ + Glycerophosphoethanolamine + hexadecenoate | cytosol | 3.1.1.5 | Annotated_BL225C.CDS.9786 or Annotated_BL225C.CDS.9158 | -
Lysophospholipase L2 (2-acylglycerophosphoethanolamine, n-C14:0) | H2O + 2-Acyl-sn-glycero-3-phosphoethanolamine tetradecanoyl <=> H+ + Myristic acid + Glycerophosphoethanolamine | cytosol | 3.1.1.5 | Annotated_BL225C.CDS.9786 or Annotated_BL225C.CDS.9158 | -
Lysophospholipase L2 (2-acylglycerophosphoethanolamine, n-C16:1) | H2O + 2-Acyl-sn-glycero-3-phosphoethanolamine hexadec-9-enoyl <=> H+ + Glycerophosphoethanolamine + hexadecenoate | cytosol | 3.1.1.5 | Annotated_BL225C.CDS.9786 or Annotated_BL225C.CDS.9158 | -
Lysophospholipase L2 (2-acylglycerophosphoethanolamine, n-C18:0) | H2O + 2-Acyl-sn-glycero-3-phosphoethanolamine (n-C18:0) <=> H+ + Glycerophosphoethanolamine + ocdca | cytosol | 3.1.1.5 | Annotated_BL225C.CDS.9786 or Annotated_BL225C.CDS.9158 | -
Lysophospholipase L2 (2-acylglycerophosphoethanolamine, n-C18:1) | H2O + 2-Acyl-sn-glycero-3-phosphoethanolamine octadec-11-enoyl <=> H+ + octadecenoate + Glycerophosphoethanolamine | cytosol | 3.1.1.5 | Annotated_BL225C.CDS.9786 or Annotated_BL225C.CDS.9158 | -
Lysophospholipase L1 (2-acylglycerophosphoglycerol, n-C18:1) (periplasm) | H2O + 1-Acyl-sn-glycero-3-phosphoglycerol octadec-11-enoyl <=> H+ + octadecenoate + Glycerophosphoglycerol | cytosol | 3.1.1.5 | Annotated_BL225C.CDS.9786 or Annotated_BL225C.CDS.9158 | -
Lysophospholipase L1 (2-acylglycerophosphoglycerol, n-C14:0) (periplasm) | H2O + 1-Acyl-sn-glycero-3-phosphoglycerol tetradecanoyl <=> H+ + Myristic acid + Glycerophosphoglycerol | cytosol | 3.1.1.5 | Annotated_BL225C.CDS.9786 or Annotated_BL225C.CDS.9158 | -
Lysophospholipase L1 (2-acylglycerophosphoglycerol, n-C14:1) (periplasm) | H2O + 1-Acyl-sn-glycero-3-phosphoglycerol tetradec-7-enoyl <=> tetradecenoate + H+ + Glycerophosphoglycerol | cytosol | 3.1.1.5 | Annotated_BL225C.CDS.9786 or Annotated_BL225C.CDS.9158 | -
Lysophospholipase L1 (2-acylglycerophosphoglycerol, n-C16:1) (periplasm) | H2O + 1-Acyl-sn-glycero-3-phosphoglycerol hexadec-9-enoyl <=> H+ + Glycerophosphoglycerol + hexadecenoate | cytosol | 3.1.1.5 | Annotated_BL225C.CDS.9786 or Annotated_BL225C.CDS.9158 | -
Lysophospholipase L1 (2-acylglycerophosphoglycerol, n-C18:0) (periplasm) | H2O + 1-Acyl-sn-glycero-3-phosphoglycerol octadecanoyl <=> H+ + Glycerophosphoglycerol + ocdca | cytosol | 3.1.1.5 | Annotated_BL225C.CDS.9786 or Annotated_BL225C.CDS.9158 | -
Lysophospholipase L2 (2-acylglycerophosphoglycerol, n-C18:0) | H2O + 2-Acyl-sn-glycero-3-phosphoglycerol octadecanoyl <=> H+ + Glycerophosphoglycerol + ocdca | cytosol | 3.1.1.5 | Annotated_BL225C.CDS.9786 or Annotated_BL225C.CDS.9158 | -
Lysophospholipase L2 (2-acylglycerophosphoglycerol, n-C12:0) | H2O + 2-Acyl-sn-glycero-3-phosphoglycerol dodecanoyl <=> H+ + Glycerophosphoglycerol + ddca | cytosol | 3.1.1.5 | Annotated_BL225C.CDS.9786 or Annotated_BL225C.CDS.9158 | -
Lysophospholipase L2 (2-acylglycerophosphoglycerol, n-C14:0) | H2O + 2-Acyl-sn-glycero-3-phosphoglycerol tetradecanoyl <=> H+ + Myristic acid + Glycerophosphoglycerol | cytosol | 3.1.1.5 | Annotated_BL225C.CDS.9786 or Annotated_BL225C.CDS.9158 | -
Lysophospholipase L2 (2-acylglycerophosphoglycerol, n-C16:1) | H2O + 2-Acyl-sn-glycero-3-phosphoglycerol hexadec-9-enoyl <=> H+ + Glycerophosphoglycerol + hexadecenoate | cytosol | 3.1.1.5 | Annotated_BL225C.CDS.9786 or Annotated_BL225C.CDS.9158 | -
Lysophospholipase L2 (2-acylglycerophosphoglycerol, n-C18:1) | H2O + 2-Acyl-sn-glycero-3-phosphoglycerol octadec-11-enoyl <=> H+ + octadecenoate + Glycerophosphoglycerol | cytosol | 3.1.1.5 | Annotated_BL225C.CDS.9786 or Annotated_BL225C.CDS.9158 | -
fatty-acid--CoA ligase (octadecenoate) | CoA + H+ + ATP + octadecenoate => PPi + AMP + Octadecenoyl-CoA | cytosol | - | Annotated_BL225C.CDS.7927 or Annotated_BL225C.CDS.7267 or Annotated_BL225C.CDS.7644 or Annotated_BL225C.CDS.8576 | -
fatty-acid--CoA ligase (hexadecenoate), peroxisomal | CoA + H+ + ATP + hexadecenoate => PPi + AMP + Hexadecenoyl-CoA | cytosol | - | Annotated_BL225C.CDS.7927 or Annotated_BL225C.CDS.7267 or Annotated_BL225C.CDS.7644 or Annotated_BL225C.CDS.8576 | -
stearoyl-1-acylglycerol-3-phosphate O-acyltransferase | 1-octadecanoyl-sn-glycerol 3-phosphate + strcoa => CoA + 1,2-dioctadecanoyl-sn-glycerol 3-phosphate | cytosol | 2.3.1.51 | Annotated_BL225C.CDS.7271 or Annotated_BL225C.CDS.7185 | -
3-oxoacyl-[acyl-carrier-protein] reductase (n-C16:1) | NADPH + H+ + 3-oxo-cis-palm-9-eoyl-[acyl-carrier protein] <=> NADP + (R)-3-hydroxy-cis-palm-9-eoyl-[acyl-carrier protein] | cytosol | 1.1.1.100 | Annotated_BL225C.CDS.11561 | -
3-hydroxyacyl-[acyl-carrier-protein] dehydratase (n-C16:1) | (R)-3-hydroxy-cis-palm-9-eoyl-[acyl-carrier protein] <=> H2O + cpdNFIM1 | cytosol | - | Annotated_BL225C.CDS.11561 | -
LPS heptose kinase I (LPS core synthesis) | ATP + heptosyl-heptosyl-kdo2-lipidA => ADP + phospho-heptosyl-heptosyl-kdo2-lipidA | cytosol | - | unknown gene | -
heptosyltransferase III (LPS core synthesis) | ADP-L-glycero-D-manno-heptose + phospho-heptosyl-heptosyl-kdo2-lipidA => ADP + heptosyl-phospho-heptosyl-heptosyl-kdo2-lipidA | cytosol | - | unknown gene | -
LPS heptose kinase II (LPS core synthesis) | ATP + heptosyl-phospho-heptosyl-heptosyl-kdo2-lipidA => ADP + phospho-heptosyl-phospho-heptosyl-heptosyl-kdo2-lipidA | cytosol | - | unknown gene | -
3-deoxy-D-manno-octulosonic acid transferase III (LPS core biosynthesis) | CMP-KDO + phospho-heptosyl-phospho-heptosyl-heptosyl-kdo2-lipidA => CMP + kdo-phospho-heptosyl-phospho-heptosyl-heptosyl-kdo2-lipidA | cytosol | - | unknown gene | -
rhamnosyltransferase I (LPS core biosynthesis) | kdo-phospho-heptosyl-phospho-heptosyl-heptosyl-kdo2-lipidA + dTDP-rhamnose => inner core oligosaccharide lipid A + dTDP | cytosol | - | unknown gene | -
NAD kinase (dTTP) | NAD + TTP <=> NADP + dTDP | cytosol | 2.7.1.23 | Annotated_BL225C.CDS.8098 | -
glucosyltransferase I (LPS core synthesis) | UDP-glucose + inner core oligosaccharide lipid A => UDP + glucosyl-inner core oligosaccharide lipid A | cytosol | - | Annotated_BL225C.CDS.8377 or Annotated_BL225C.CDS.8378 or Annotated_BL225C.CDS.8379 | -
galactosyltransferase I (LPS core synthesis) | UDP-glucose + glucosyl-inner core oligosaccharide lipid A => UDP + galactosyl-glucosyl-inner core oligosaccharide lipid A | cytosol | - | unknown gene | -